gapfilled_cpd00254_c0 (C-CoMP-STC/GEM-mit1002): Pentose phosphate pathway
Organism: an organism or community that the file does not name
21 reactions and 14 genes.
The model file names no subsystems; reactions are grouped by the subsystem or pathway that their identifiers have in BiGG, VMH, KEGG or MetaCyc, so a group may be only a fragment of its pathway.

1. ATP:D-ribose 5-phosphotransferase (rxn00772_c0), EC 2.7.1.15
   ATP + D-Ribose → ADP + H+ + ribose-5-phosphate  (cytosol)
   Genes: 2885

2. D-ribose-5-phosphate aldose-ketose-isomerase (rxn00777_c0), EC 5.3.1.6
   ribose-5-phosphate ⇌ D-Ribulose5-phosphate  (cytosol)
   Genes: 2889

3. D-Ribulose-5-phosphate 3-epimerase (rxn01116_c0), EC 5.1.3.1
   D-Ribulose5-phosphate ⇌ D-Xylulose5-phosphate  (cytosol)
   Genes: 425

4. Sedoheptulose-7-phosphate:D-glyceraldehyde-3-phosphate glycolaldehyde transferase (rxn01200_c0), EC 2.2.1.1
   Glyceraldehyde3-phosphate + Sedoheptulose7-phosphate ⇌ ribose-5-phosphate + D-Xylulose5-phosphate  (cytosol)
   Genes: 839

5. ATP:D-ribose-5-phosphate diphosphotransferase (rxn00770_c0), EC 2.7.6.1
   ATP + ribose-5-phosphate ⇌ AMP + H+ + PRPP  (cytosol)
   Genes: 1447 or 1448

6. D-Ribose 1,5-phosphomutase (rxn00778_c0), EC 5.4.2.2, 5.4.2.7
   Ribose 1-phosphate ⇌ ribose-5-phosphate  (cytosol)

7. D-ribose-5-phosphate aldose-ketose-isomerase (rxn15114_c0), EC 5.3.1.6
   alpha-D-Ribose 5-phosphate ⇌ D-Ribulose5-phosphate  (cytosol)

8. D-arabino-hex-3-ulose-6-phosphate formaldehyde-lyase (D-ribulose-5-phosphate-forming) (rxn03643_c0), EC 4.1.2.43
   Formaldehyde + D-Ribulose5-phosphate ⇌ D-arabino-6-Phospho-hex-3-ulose  (cytosol)

9. D-arabino-hex-3-ulose-6-phosphate isomerase (rxn16622_c0), EC 5.3.1.27
   D-arabino-6-Phospho-hex-3-ulose ⇌ 6-O-phosphonato-beta-D-fructofuranose  (cytosol)

10. TRANSALDOL-RXN (rxn29919_c0), EC 2.2.1.2
   Glyceraldehyde3-phosphate + Sedoheptulose7-phosphate ⇌ D-Erythrose4-phosphate + 6-O-phosphonato-beta-D-fructofuranose  (cytosol)

11. sedoheptulose-7-phosphate:D-glyceraldehyde-3-phosphate glyceronetransferase (rxn01333_c0), EC 2.2.1.2
   Glyceraldehyde3-phosphate + Sedoheptulose7-phosphate ⇌ D-fructose-6-phosphate + D-Erythrose4-phosphate  (cytosol)
   Genes: 2976

12. Deoxyribokinase (rxn01987_c0), EC 2.7.1.15
   ADP + H+ + deoxyribose-5-phosphate ⇌ ATP + Thyminose  (cytosol)
   Genes: 2885

13. beta-D-Glucose-6-phosphate:NADP+ 1-oxoreductase (rxn01975_c0), EC 1.1.1.49
   NADP + beta-D-Glucose 6-phosphate ⇌ NADPH + H+ + 6-phospho-D-glucono-1-5-lactone  (cytosol)

14. 6-Phospho-D-glucono-1,5-lactone lactonohydrolase (rxn01476_c0), EC 3.1.1.31
   H2O + 6-phospho-D-glucono-1-5-lactone → H+ + 6-Phospho-D-gluconate  (cytosol)
   Genes: 2323

15. 6-Phospho-D-gluconate hydro-lyase(2-dehydro-3-deoxy-6-phospho-D-gluconate-forming) (rxn01477_c0), EC 4.2.1.12
   6-Phospho-D-gluconate → H2O + 2-Keto-3-deoxy-6-phosphogluconate  (cytosol)
   Genes: 2322

16. 2-dehydro-3-deoxy-D-gluconate-6-phosphate D-glyceraldehyde-3-phosphate-lyase (rxn03884_c0), EC 4.1.2.-, 4.1.2.14
   2-Keto-3-deoxy-6-phosphogluconate ⇌ Pyruvate + Glyceraldehyde3-phosphate  (cytosol)
   Genes: 2320 or 2349

17. 6-Phospho-D-gluconate:NADP+ 2-oxidoreductase (decarboxylating) (rxn01115_c0), EC 1.1.1.351, 1.1.1.44
   NADP + 6-Phospho-D-gluconate → NADPH + CO2 + D-Ribulose5-phosphate  (cytosol)
   Genes: 2314

18. 6-Phospho-D-gluconate hydro-lyase(2-dehydro-3-deoxy-6-phospho-D-gluconate-forming) (rxn15296_c0), EC 4.2.1.12
   6-Phospho-D-gluconate → H2O + 2-Dehydro-3-deoxy-D-galactonate 6-phosphate  (cytosol)
   Genes: 2322

19. ATP:D-Gluconate 6-phosphotransferase (rxn01275_c0), EC 2.7.1.12
   ATP + GLCN ⇌ ADP + H+ + 6-Phospho-D-gluconate  (cytosol)

20. D-gluconate hydro-lyase (2-dehydro-3-deoxy-D-gluconate-forming) (rxn01121_c0), EC 4.2.1.140, 4.2.1.39
   GLCN → H2O + 2-keto-3-deoxygluconate  (cytosol)

21. ATP:2-dehydro-3-deoxy-D-gluconate 6-phosphotransferase (rxn01123_c0), EC 2.7.1.178, 2.7.1.45
   ATP + 2-keto-3-deoxygluconate → ADP + H+ + 2-Keto-3-deoxy-6-phosphogluconate  (cytosol)
   Genes: 3194 or 2350

Genes: 2320, 2349, 2889, 2885, 2322, 3194, 2350, 425, 2323, 2976, 1447, 1448, 2314, 839